One subsystem of Generated by homology with MetaCyc database (JunGeng/Microbiota-D3), a genome-scale metabolic model of Alistipes shahii WAL 8301: 3 reactions and 3 genes.

1. glutamate 5-kinase;gamma-glutamyl kinase, EC 2.7.2.11
   ATP + L-glutamate → ADP + gamma-L-glutamyl 5-phosphate  (system)
   Genes: proB [WP_015546760.1]
   Rhea 14878; KEGG R00239

2. glutamate-5-semialdehyde dehydrogenase;gamma-glutamyl phosphate reductase, EC 1.2.1.41
   gamma-L-glutamyl 5-phosphate + NADPH + H+ → L-glutamate-5-semialdehyde + NADP+ + phosphate  (system)
   Genes: NQ492_RS12505 [WP_015546759.1]
   Rhea 19543; KEGG R03313

3. pyrroline-5-carboxylate reductase;PCA reductase, EC 1.5.1.2
   (S)-1-pyrroline-5-carboxylate + NADH-P-OR-NOP + 2 H+ → NAD(P)+ + L-proline  (system)
   Genes: WP_044054005.1
   Rhea 14107; KEGG R01248, R01251

Genes: NQ492_RS12505, proB, WP_044054005.1

Subsystem: L-proline biosynthesis I